Vitamin B6 metabolism in Sulfolobus islandicus (strain L.S.2.15 / Lassen #1)
Subsystem of Path2Models BMID000000141205, a genome-scale metabolic model of Sulfolobus islandicus (strain L.S.2.15 / Lassen #1). It holds 2 reactions and 4 genes.
The model assigns no subsystems; reactions are grouped by the KEGG pathway of their KEGG reaction, so a group may be only a fragment of its pathway. Arrows are two-way because the pipeline did not curate directions.

- H(+) + pyridoxal 5'-phosphate + 3 H2O + L-glutamate + phosphate <=> D-ribulose 5-phosphate(2-) + L-glutamine zwitterion + D-glyceraldehyde 3-phosphate in the intracellular. Pyridoxal 5-phosphate synthase (EC 4.3.3.6), encoded by pdxT [LS215_1666] or pdxS [LS215_1667].
- H2O + 4-(phosphonooxy)-L-threonine <=> 4-hydroxy-L-threonine + phosphate in the intracellular. O-Phospho-4-hydroxy-L-threonine phospho-lyase (adding water) (EC 4.2.3.1), encoded by thrC [LS215_1427] or LS215_RS08620 [LS215_1741].

Genes: pdxT, pdxS, thrC, LS215_RS08620